Reactions with no subsystem in Spirochaeta thermophila (strain ATCC 49972 / DSM 6192 / RI 19.B1) (part 2 of 4)
Subsystem of Path2Models BMID000000140398, a genome-scale metabolic model of Spirochaeta thermophila (strain ATCC 49972 / DSM 6192 / RI 19.B1). It holds 524 reactions and 239 genes.

reaction | equation | compartment | EC | gene rule | PMID
MNXR6741_i: Acyl phosphate phosphohydrolase | H(+) + fatty acid anion + phosphate <=> acyl monophosphate + H2O | intracellular | 3.6.1.7 | MetaCyc_GI3Y_2008_MONOMER | -
MNXR63220_i | H2O + fatty aldehyde + NAD(+) <=> H(+) + NADH(2-) + fatty acid anion | intracellular | 1.2.1.3 | MetaCyc_GI3Y_1408_MONOMER | -
MNXR2968_i: L-Histidinol:NAD+ oxidoreductase | 3 H(+) + 2 NADH(2-) + L-histidine zwitterion <=> L-histidinol(1+) + H2O + 2 NAD(+) | intracellular | 1.1.1.23 | STHERM_c03400 or MetaCyc_GI3Y_340_MONOMER | -
MNXR56309_i: NADH:acceptor oxidoreductase | H(+) + NADH(2-) + an oxidized electron acceptor <=> AH2 + NAD(+) | intracellular | 1.6.99.3, 1.6.99.5 | MetaCyc_GI3Y_1985_MONOMER or MetaCyc_GI3Y_624_MONOMER or MetaCyc_GI3Y_625_MONOMER | -
MNXR56715_i: ammonia:acceptor oxidoreductase | AH2 + hydroxylamine <=> NH4(+) + H2O + an oxidized electron acceptor | intracellular | 1.7.99.1 | MetaCyc_GI3Y_2014_MONOMER | -
MNXR63289_i | H(+) + 2-acetyllactate + an oxidized electron acceptor <=> CO(2) + butane-2,3-dione + AH2 | intracellular | - | - | -
MNXR62680_i | AH2 + (2E)-3-[(3aS,4S,5R,7aS)-5-hydroxy-7a-methyl-1-oxo-octahydro-1H-inden-4-yl]prop-2-enoyl-CoA <=> 5-hydroxy-3-[(3aS,4S,5R,7aS)-7a-methyl-1,5-dioxo-octahydro-1H-inden-4-yl]propanoyl-CoA + an oxidized electron acceptor | intracellular | 1.3.99.- | - | -
MNXR22342_i | H(+) + NADPH + 3-[(3aS,4S,7aS)-7a-methyl-1,5-dioxo-octahydro-1H-inden-4-yl]propanoyl-CoA <=> 5-hydroxy-3-[(3aS,4S,5R,7aS)-7a-methyl-1,5-dioxo-octahydro-1H-inden-4-yl]propanoyl-CoA + NADP(+) | intracellular | 1.1.1.145 | - | -
MNXR62733_i | H(+) + NADPH + 3-oxo-eicosatrienoyl-CoA <=> NADP(+) + 3-hydroxy-eicosatrienoyl-CoA | intracellular | 1.1.1.100 | MetaCyc_GI3Y_422_MONOMER or MetaCyc_GI3Y_2153_MONOMER | -
MNXR64086_i | H(+) + a cis-delta17-3-oxo-C36:1-[acp] + NADPH <=> a cis-delta17-3-hydroxyC36:1-[acp] + NADP(+) | intracellular | 1.1.1.100 | MetaCyc_GI3Y_422_MONOMER or MetaCyc_GI3Y_2153_MONOMER | -
MNXR23864_i | H(+) + NADPH + a 3-oxo-hexanoyl-[acp] <=> an (R)-3-hydroxyhexanoyl-[acp] + NADP(+) | intracellular | 1.1.1.100 | MetaCyc_GI3Y_422_MONOMER or MetaCyc_GI3Y_2153_MONOMER | -
MNXR23865_i | H2O + a trans hex-2-enoyl-[acp] <=> an (R)-3-hydroxyhexanoyl-[acp] | intracellular | 4.2.1.59 | - | -
MNXR20969_i | H(+) + a 3-oxo-cis-Δ9-hexadecenoyl-[acp] + NADPH <=> a 3R-hydroxy cis Δ9-hexadecenoyl-[acp] + NADP(+) | intracellular | 1.1.1.100 | MetaCyc_GI3Y_422_MONOMER or MetaCyc_GI3Y_2153_MONOMER | -
MNXR20970_i | a 3R-hydroxy cis Δ9-hexadecenoyl-[acp] <=> a trans-Δ3-cis-Δ9-hexadecenoyl-[acp] + H2O | intracellular | 4.2.1.59 | - | -
MNXR62742_i | H(+) + NADPH + a 3-oxo-docosapentaenoyl [acp] <=> NADP(+) + 3R-hydroxy-docosapentaenoyl [acp] | intracellular | 1.1.1.100 | MetaCyc_GI3Y_422_MONOMER or MetaCyc_GI3Y_2153_MONOMER | -
MNXR64056_i | H(+) + a cis,cis-delta7,25-3-oxo-C44:2-[acp] + NADPH <=> a cis,cis-delta7,25-3-hydroxyC44:2-[acp] + NADP(+) | intracellular | 1.1.1.100 | MetaCyc_GI3Y_422_MONOMER or MetaCyc_GI3Y_2153_MONOMER | -
MNXR64080_i | H(+) + a cis-delta5-3-oxo-C24:1-[acp] + NADPH <=> a cis-delta5-3-hydroxyC24:1-[acp] + NADP(+) | intracellular | 1.1.1.100 | MetaCyc_GI3Y_422_MONOMER or MetaCyc_GI3Y_2153_MONOMER | -
MNXR23932_i | H(+) + a 3-oxo-stearoyl-[acp] + NADPH <=> a (R)-3-hydroxystearoyl-[acp] + NADP(+) | intracellular | 1.1.1.100 | MetaCyc_GI3Y_422_MONOMER or MetaCyc_GI3Y_2153_MONOMER | -
MNXR23933_i | a trans-octadec-2-enoyl-[acp] + H2O <=> a (R)-3-hydroxystearoyl-[acp] | intracellular | 4.2.1.59 | - | -
MNXR64017_i | H(+) + a cis,cis-delta15,33-3-oxo-C52:2-[acp] + NADPH <=> a cis,cis-delta15,33-3-hydroxy C52:2-[acp] + NADP(+) | intracellular | 1.1.1.100 | MetaCyc_GI3Y_422_MONOMER or MetaCyc_GI3Y_2153_MONOMER | -
MNXR64024_i | H(+) + a cis,cis-delta5,23-3-oxo-C42:2-[acp] + NADPH <=> a cis,cis-delta5,23-3-hydroxyC42:2-[acp] + NADP(+) | intracellular | 1.1.1.100 | MetaCyc_GI3Y_422_MONOMER or MetaCyc_GI3Y_2153_MONOMER | -
MNXR24442_i | NADPH + a 3-oxo-behenoyl-[acp] <=> NADP(+) + a (R)-3-hydroxybehenoyl-[acp] | intracellular | 1.1.1.100 | MetaCyc_GI3Y_422_MONOMER or MetaCyc_GI3Y_2153_MONOMER | -
MNXR24505_i | H2O + a trans-docos-2-enoyl-[acp] <=> a (R)-3-hydroxybehenoyl-[acp] | intracellular | 4.2.1.- | - | -
MNXR19616_i | H(+) + NADPH + a 3-oxoacyl-[acp] <=> NADP(+) + a (3R)-3-hydroxyacyl-[acyl-carrier protein] | intracellular | 1.1.1.100 | MetaCyc_GI3Y_422_MONOMER or MetaCyc_GI3Y_2153_MONOMER | -
MNXR19611_i | H2O + a trans-2-enoyl-[acyl-carrier protein] <=> a (3R)-3-hydroxyacyl-[acyl-carrier protein] | intracellular | 4.2.1.59 | MetaCyc_GI3Y_855_MONOMER | -
MNXR21510_i | H(+) + a 3-oxo-pimelyl-[acp] methyl ester + NADPH <=> a 3R-hydroxypimelyl-[acp] methyl ester + NADP(+) | intracellular | 1.1.1.100 | - | -
MNXR21511_i | a 3R-hydroxypimelyl-[acp] methyl ester <=> an enoylpimelyl-[acp] methyl ester + H2O | intracellular | 4.2.1.59 | - | -
MNXR64040_i | H(+) + a cis,cis-delta7,19-3-oxo-C38:2-[acp] + NADPH <=> a cis,cis-delta7,19-3-hydroxyC38:2-[acp] + NADP(+) | intracellular | 1.1.1.100 | MetaCyc_GI3Y_422_MONOMER or MetaCyc_GI3Y_2153_MONOMER | -
MNXR64074_i | H(+) + a cis,cis-delta21,39-3-oxo-C58:2-[acp] + NADPH <=> a cis,cis-delta21,39-3-hydroxyC58:2-[acp] + NADP(+) | intracellular | 1.1.1.100 | MetaCyc_GI3Y_422_MONOMER or MetaCyc_GI3Y_2153_MONOMER | -
MNXR64085_i | H(+) + a cis,cis-delta11,29-3-oxo-C48:2-[acp] + NADPH <=> a cis,cis-delta11,29-3-hydroxy C48:2-[acp] + NADP(+) | intracellular | 1.1.1.100 | MetaCyc_GI3Y_422_MONOMER or MetaCyc_GI3Y_2153_MONOMER | -
MNXR5632_i | H(+) + oxalatosuccinate(3-) + NADPH <=> D-threo-isocitrate(3-) + NADP(+) | intracellular | 1.1.1.-, 1.1.1.42 | MetaCyc_GI3Y_1842_MONOMER | -
MNXR444_i | H2O + cis-aconitate(3-) <=> D-threo-isocitrate(3-) | intracellular | 4.2.1.3 | MetaCyc_GI3Y_2073_MONOMER | -
RXN-14047 | citrate <=> D-threo-isocitrate(3-) | intracellular | - | MetaCyc_GI3Y_2073_MONOMER | -
MNXR3069_i | D-threo-isocitrate(3-) + NADP(+) <=> CO(2) + 2-oxoglutarate + NADPH | intracellular | 1.1.1.42 | MetaCyc_GI3Y_1842_MONOMER | -
MNXR61343_i: L-glutamate:ferredoxin oxidoreductase (deaminating) | 3 H(+) + NH4(+) + 2 reduced ferredoxin + 2-oxoglutarate <=> 2 oxidized ferredoxin + H2O + L-glutamate | intracellular | 1.4.7.1 | MetaCyc_GI3Y_1257_MONOMER or MetaCyc_GI3Y_1024_MONOMER | -
MNXR63001_i | L-glutamate + N-acetylglutaminylglutamine amide <=> L-glutamine zwitterion + N-acetylglutaminylglutamine | intracellular | - | MetaCyc_GI3Y_1711_MONOMER | -
MNXR63614_i | 2 H2O + 2 ATP + 2 L-glutamine zwitterion + cobyrinate <=> 3 H(+) + 2 ADP + 2 L-glutamate + 2 phosphate + cob(II)yrinic acid a,c diamide(4-) | intracellular | 6.3.5.11 | MetaCyc_GI3Y_2177_MONOMER | -
MNXR37935_i | a 5,10-methylene-tetrahydrofolate + ATP + L-glutamate <=> a 5,10-methylene-tetrahydrofolate + ADP + phosphate | intracellular | 6.3.2.17 | MetaCyc_GI3Y_339_MONOMER | -
MNXR37110_i | ATP + an N10-formyl-tetrahydrofolate + L-glutamate <=> ADP + an N10-formyl-tetrahydrofolate + phosphate | intracellular | 6.3.2.17 | MetaCyc_GI3Y_339_MONOMER | -
MNXR37108_i | a tetrahydrofolate-glutamate + ATP + L-glutamate <=> a tetrahydrofolate-glutamate + ADP + phosphate | intracellular | 6.3.2.17 | MetaCyc_GI3Y_339_MONOMER | -
MNXR63378_i | NADH(2-) + CO(2) + 2-oxobutanoate <=> β-methyl-D-malate + NAD(+) | intracellular | - | MetaCyc_GI3Y_394_MONOMER | -
MNXR63912_i | H(+) + NADH(2-) + L-glutamine residue <=> an ubiquinol + NAD(+) | intracellular | 1.6.5.3, 1.6.5.9 | MetaCyc_GI3Y_1985_MONOMER | -
MNXR62045_i | 5 H(+) + NADH(2-) + L-glutamine residue <=> 4 H(+) + an ubiquinol + NAD(+) | intracellular | 1.6.5.3 | MetaCyc_GI3Y_1985_MONOMER | -
MNXR62271_i | ethanol + L-glutamine residue <=> an ubiquinol + acetaldehyde | intracellular | 1.1.5.5 | MetaCyc_GI3Y_1750_MONOMER | -
MNXR63948_i | (S)-dihydroorotate + L-glutamine residue <=> an ubiquinol + orotate | intracellular | 1.3.5.2, 1.3.99.11 | MetaCyc_GI3Y_2059_MONOMER | -
MNXR8202_i: fluoroacetaldehyde:L-threonine aldehydetransferase | 4-fluoro-L-threonine zwitterion + acetaldehyde <=> L-threonine zwitterion + fluoroacetaldehyde | intracellular | 2.2.1.8 | - | -
MNXR8037_i: fluoroacetaldehyde:NAD+ oxidoreductase | H2O + fluoroacetaldehyde + NAD(+) <=> 2 H(+) + NADH(2-) + fluoroacetate | intracellular | 1.2.1.69 | - | -
MNXR26379_i | 2 H(+) + NADH(2-) + urate <=> 9H-xanthine + H2O + NAD(+) | intracellular | 1.17.1.4 | MetaCyc_GI3Y_812_MONOMER | -
MNXR55548_i: Dihydrolipoamide:NAD+ oxidoreductase | H(+) + NADH(2-) + lipoamide <=> (R)-dihydrolipoamide + NAD(+) | intracellular | 1.8.1.4 | MetaCyc_GI3Y_1489_MONOMER | -
MNXR55828_i | (R)-dihydrolipoamide + acetyl-CoA(4-) <=> CoA + S-acetyldihydrolipoamide | intracellular | 2.3.1.12 | MetaCyc_GI3Y_1959_MONOMER | -
MNXR22918_i | H(+) + NADH(2-) + an [apo BCAA dehydrogenase E2 protein] N6-lipoyl-L-lysine <=> an [apo BCAA dehydrogenase E2 protein] N6-dihydrolipoyl-L-lysine + NAD(+) | intracellular | 1.8.1.4 | MetaCyc_GI3Y_1489_MONOMER | -
MNXR24110_i | H(+) + NADH(2-) + a [pyruvate dehydrogenase E2 protein] N6-lipoyl-L-lysine <=> a [pyruvate dehydrogenase E2 protein] N6-dihydrolipoyl-L-lysine + NAD(+) | intracellular | 1.8.1.4 | MetaCyc_GI3Y_1489_MONOMER | -
MNXR24111_i | CoA + a [pyruvate dehydrogenase E2 protein] N6-S-acetyldihydrolipoyl-L-lysine <=> a [pyruvate dehydrogenase E2 protein] N6-dihydrolipoyl-L-lysine + acetyl-CoA(4-) | intracellular | 2.3.1.12 | MetaCyc_GI3Y_1959_MONOMER | -
MNXR20673_i | H(+) + CoA + pyruvate + an oxidized flavodoxin <=> CO(2) + acetyl-CoA(4-) + a reduced flavodoxin | intracellular | 1.2.99.- | MetaCyc_GI3Y_1663_MONOMER | -
MNXR24365_i | H2O + dATP + an oxidized flavodoxin <=> ATP + a reduced flavodoxin | intracellular | - | - | -
MNXR24366_i | H2O + dGTP(3-) + an oxidized flavodoxin <=> a reduced flavodoxin + GTP | intracellular | - | - | -
RXN-13836 | a 7-hydroxy-long-chain acyl-[acp]: + a reduced flavodoxin + dioxygen <=> a 7,8-dihydroxy-long-chain acyl-[acp]: + an oxidized flavodoxin + H2O | intracellular | - | - | -
RXN-13835 | acyl-[acyl-carrier protein] + a reduced flavodoxin + dioxygen <=> a 7-hydroxy-long-chain acyl-[acp]: + an oxidized flavodoxin + H2O | intracellular | - | - | -
MNXR22346_i | H2O + 3-[(3aS,4S,5R,7aS)-5-hydroxy-7a-methyl-1-oxo-octahydro-1H-inden-4-yl]-3-oxopropanoyl-CoA <=> H(+) + 3-[(3aS,4S,5R,7aS)-5-hydroxy-7a-methyl-1-oxo-octahydro-1H-indene-4-carboxylate + acetyl-CoA(4-) | intracellular | 3.1.2.- | - | -
MNXR61851_i | CoA + acetoacetyl-CoA <=> 2 acetyl-CoA(4-) | intracellular | 2.3.1.9 | - | -
MNXR20687_i | acetoacetate + L-3-aminobutanoyl-CoA(3-) <=> acetyl-CoA(4-) + (5S)-5-amino-3-oxohexanoic acid zwitterion | intracellular | - | - | -
MNXR24112_i | H(+) + pyruvate + a [pyruvate dehydrogenase E2 protein] N6-lipoyl-L-lysine <=> CO(2) + a [pyruvate dehydrogenase E2 protein] N6-S-acetyldihydrolipoyl-L-lysine | intracellular | 1.2.4.1 | MetaCyc_GI3Y_1960_MONOMER or MetaCyc_GI3Y_1961_MONOMER | -
MNXR62612_i | Thiamine diphosphate + a [pyruvate dehydrogenase E2 protein] N6-S-acetyldihydrolipoyl-L-lysine <=> a [pyruvate dehydrogenase E2 protein] N6-lipoyl-L-lysine + 2-Hydroxyethyl-ThPP | intracellular | - | MetaCyc_GI3Y_1960_MONOMER or MetaCyc_GI3Y_1961_MONOMER | -
MNXR56370_i: 2-Acetolactate pyruvate-lyase (carboxylating) | pyruvate + 2-Hydroxyethyl-ThPP <=> H(+) + 2-acetyllactate + Thiamine diphosphate | intracellular | 2.2.1.6 | STHERM_c17170 or STHERM_c17180 | -
MNXR57101_i | H(+) + AMP + Thiamine diphosphate <=> ATP + thiamine(1+) | intracellular | 2.7.6.2 | MetaCyc_GI3Y_1070_MONOMER | -
MNXR5047_i | H2O + thiamine(1+) monophosphate(2-) <=> thiamine(1+) + phosphate | intracellular | 3.1.3.2 | - | -
MNXR55423_i: R09094 | H(+) + formate <=> CO(2) + H2 | intracellular | - | - | -
MNXR20389_i | glycine + a [glycine-cleavage complex H protein] N6-lipoyl-L-lysine <=> a [glycine-cleavage complex H protein] N6-aminomethyldihydrolipoyl-L-lysine + CO(2) | intracellular | 1.4.4.2 | - | -
MNXR20390_i | a [glycine-cleavage complex H protein] N6-aminomethyldihydrolipoyl-L-lysine + (6S)-5,6,7,8-tetrahydrofolate <=> a [glycine-cleavage complex H protein] N6-dihydrolipoyl-L-lysine + NH4(+) + (6R)-5,10-methylenetetrahydrofolate | intracellular | 2.1.2.10 | - | -
MNXR23378_i | H(+) + NADH(2-) + a [glycine-cleavage complex H protein] N6-lipoyl-L-lysine <=> a [glycine-cleavage complex H protein] N6-dihydrolipoyl-L-lysine + NAD(+) | intracellular | 1.8.1.4 | - | -
MNXR22917_i | H(+) + NADH(2-) + a [2-oxoglutarate dehydrogenase E2 protein] N6-lipoyl-L-lysine <=> a [2-oxoglutarate dehydrogenase E2 protein] N6-dihydrolipoyl-L-lysine + NAD(+) | intracellular | 1.8.1.4 | MetaCyc_GI3Y_1489_MONOMER | -
MNXR61473_i | H(+) + NADH(2-) + a [lipoyl-carrier protein] N6-lipoyl-L-lysine <=> a [lipoyl-carrier protein] N6-dihydrolipoyl-L-lysine + NAD(+) | intracellular | 1.8.1.4 | MetaCyc_GI3Y_1489_MONOMER | -
MNXR37188_i | H(+) + NADH(2-) + keto-D-fructuronate <=> D-mannonate + NAD(+) | intracellular | 1.1.1.57 | MetaCyc_GI3Y_459_MONOMER | -
MNXR23954_i | H(+) + NADH(2-) + a trans hexadecenoyl-[acp] <=> a palmitoyl-[acp] + NAD(+) | intracellular | 1.3.1.9 | - | -
RXN3O-1803 | a palmitoyl-[acp] + a malonyl-[acp] <=> a 3-oxo-stearoyl-[acp] + CO(2) + holo-[acyl-carrier protein] | intracellular | - | MetaCyc_GI3Y_84_MONOMER or MetaCyc_GI3Y_2152_MONOMER | -
MNXR63788_i | H(+) + a palmitoyl-[acp] + malonyl-CoA <=> a 3-oxo-stearoyl-[acp] + CoA + CO(2) | intracellular | 2.3.1.41 | MetaCyc_GI3Y_84_MONOMER or MetaCyc_GI3Y_2152_MONOMER | -
MNXR63219_i | H(+) + a 2(R)-hydroperoxy fatty acid <=> CO(2) + H2O + fatty aldehyde | intracellular | - | - | -
MNXR64148_i | H2O + fatty aldehyde + NAD(+) <=> 2 H(+) + NADH(2-) + a straight chain 2,3,4-saturated fatty acid | intracellular | 1.2.1.- | MetaCyc_GI3Y_1408_MONOMER | -
MNXR64149_i | diphosphate(3-) + AMP + a straight chain 2,3,4-saturated fatty acyl CoA <=> CoA + ATP + a straight chain 2,3,4-saturated fatty acid | intracellular | 6.2.1.- | MetaCyc_GI3Y_1349_MONOMER | -
MNXR23953_i | H(+) + NADH(2-) + a trans tetradec-2-enoyl-[acp] <=> a myristoyl-[acp] + NAD(+) | intracellular | 1.3.1.9 | - | -
MNXR63797_i | H(+) + a myristoyl-[acp] + malonyl-CoA <=> CoA + CO(2) + a 3-oxo-palmitoyl-[acp] | intracellular | 2.3.1.41 | MetaCyc_GI3Y_84_MONOMER or MetaCyc_GI3Y_2152_MONOMER | -
MNXR23882_i | H(+) + NADPH + a 3-oxo-palmitoyl-[acp] <=> an (R)-3-hydroxypalmitoyl-[acp] + NADP(+) | intracellular | 1.1.1.100 | - | -
MNXR20008_i | H2O + a trans hexadecenoyl-[acp] <=> an (R)-3-hydroxypalmitoyl-[acp] | intracellular | 4.2.1.59 | - | -
MNXR64091_i | H(+) + a cis,cis-delta19,31-3-oxo-C50:2-[acp] + NADPH <=> a cis,cis-delta19,31-3-hydroxyC50:2-[acp] + NADP(+) | intracellular | 1.1.1.100 | MetaCyc_GI3Y_422_MONOMER or MetaCyc_GI3Y_2153_MONOMER | -
MNXR20965_i | H(+) + a 3-oxo-cis-Δ7-tetradecenoyl-[acp] + NADPH <=> a 3R-hydroxy cis Δ7-tetradecenoyl-[acp] + NADP(+) | intracellular | 1.1.1.100 | MetaCyc_GI3Y_422_MONOMER or MetaCyc_GI3Y_2153_MONOMER | -
MNXR20966_i | a 3R-hydroxy cis Δ7-tetradecenoyl-[acp] <=> a trans-Δ3-cis-Δ7-tetradecenoyl-[acp] + H2O | intracellular | 4.2.1.59 | - | -
MNXR23892_i | H(+) + a 3-oxo-cis-vaccenoyl-[acp] + NADPH <=> a (R)-3-hydroxy-cis-vaccenoyl-[acp] + NADP(+) | intracellular | 1.1.1.100 | - | -
MNXR23893_i | a (R)-3-hydroxy-cis-vaccenoyl-[acp] <=> a cis-vaccen-2-enoyl-[acp] + H2O | intracellular | 4.2.1.59 | - | -
MNXR64031_i | H(+) + a cis,cis-delta13,25-3-oxo-C44:2-[acp] + NADPH <=> a cis,cis-delta13,25-3-hydroxyC44:2-[acp] + NADP(+) | intracellular | 1.1.1.100 | MetaCyc_GI3Y_422_MONOMER or MetaCyc_GI3Y_2153_MONOMER | -
MNXR64012_i | H(+) + a cis-delta19-3-oxo-C38:1-[acp] + NADPH <=> a cis-delta19-3-hydroxyC38:1-[acp] + NADP(+) | intracellular | 1.1.1.100 | - | -
MNXR64043_i | H(+) + a cis-delta21-3-oxo-C40:1-[acp] + NADPH <=> a cis-delta21-3-hydroxyC40:1-[acp] + NADP(+) | intracellular | 1.1.1.100 | - | -
MNXR64021_i | H(+) + a cis-delta11-3-oxo-C30:1-[acp] + NADPH <=> a cis-delta11-3-hydroxyC30:1-[acp] + NADP(+) | intracellular | 1.1.1.100 | - | -
MNXR64035_i | H(+) + a cis-delta9-3-oxo-C28:1-[acp] + NADPH <=> a cis-delta9-3-hydroxyC28:1-[acp] + NADP(+) | intracellular | 1.1.1.100 | - | -
MNXR64079_i | H(+) + a cis,cis-delta17,29-3-oxo-C48:2-[acp] + NADPH <=> a cis,cis-delta17,29-3-hydroxyC48:2-[acp] + NADP(+) | intracellular | 1.1.1.100 | MetaCyc_GI3Y_422_MONOMER or MetaCyc_GI3Y_2153_MONOMER | -
MNXR21506_i | H(+) + a 3-oxo-glutaryl-[acp] methyl ester + NADPH <=> a 3R-hydroxyglutaryl-[acp] methyl ester + NADP(+) | intracellular | 1.1.1.100 | - | -
MNXR21507_i | a 3R-hydroxyglutaryl-[acp] methyl ester <=> an enoylglutaryl-[acp] methyl ester + H2O | intracellular | 4.2.1.59 | - | -
MNXR23888_i | H(+) + a 3-oxo-petroslinoyl-[acp] + NADPH <=> a (R)-3-hydroxypetroselinoyl-[acp] + NADP(+) | intracellular | 1.1.1.100 | - | -
MNXR23889_i | a petrosel-2-enoyl-[acp] + H2O <=> a (R)-3-hydroxypetroselinoyl-[acp] | intracellular | 4.2.1.- | - | -
MNXR64039_i | H(+) + a cis-delta13-3-oxo-C32:1-[acp] + NADPH <=> a cis-delta13-3-hydroxyC32:1-[acp] + NADP(+) | intracellular | 1.1.1.100 | - | -
MNXR64051_i | H(+) + a cis-delta15-3-oxo-C34:1-[acp] + NADPH <=> a cis-delta15-3-hydroxyC34:1-[acp] + NADP(+) | intracellular | 1.1.1.100 | - | -
MNXR64059_i | H(+) + a cis,cis-delta19,37-3-oxo-C56:2-[acp] + NADPH <=> a cis,cis-delta19,37-3-hydroxy-C56:2-[acp] + NADP(+) | intracellular | 1.1.1.100 | MetaCyc_GI3Y_422_MONOMER or MetaCyc_GI3Y_2153_MONOMER | -
MNXR64065_i | H(+) + a cis,cis-delta15,27-3-oxo-C46:2-[acp] + NADPH <=> a cis,cis-delta15,27-3-hydroxyC46:2-[acp] + NADP(+) | intracellular | 1.1.1.100 | MetaCyc_GI3Y_422_MONOMER or MetaCyc_GI3Y_2153_MONOMER | -
MNXR64073_i | H(+) + a cis,cis-delta9,27-3-oxo-C46:2-[acp] + NADPH <=> a cis,cis-delta9,27-3-hydroxyC46:2-[acp] + NADP(+) | intracellular | 1.1.1.100 | MetaCyc_GI3Y_422_MONOMER or MetaCyc_GI3Y_2153_MONOMER | -
MNXR64052_i | H(+) + a cis-delta7-3-oxo-C26:1-[acp] + NADPH <=> a cis-delta7-3-hydroxyC26:1-[acp] + NADP(+) | intracellular | 1.1.1.100 | - | -
MNXR23878_i | H(+) + NADPH + a 3-oxo-myristoyl-[acp] <=> NADP(+) + an (3R)-3-hydroxymyristoyl-[acp] | intracellular | 1.1.1.100 | - | -
MNXR23879_i | H2O + a trans tetradec-2-enoyl-[acp] <=> an (3R)-3-hydroxymyristoyl-[acp] | intracellular | 4.2.1.59 | - | -
MNXR64011_i | H(+) + a cis,cis-delta13,31-3-oxo-C50:2-[acp] + NADPH <=> a cis,cis-delta13,31-3-hydroxy C50:2-[acp] + NADP(+) | intracellular | 1.1.1.100 | MetaCyc_GI3Y_422_MONOMER or MetaCyc_GI3Y_2153_MONOMER | -
MNXR23868_i | H(+) + NADPH + a 3-oxo-octanoyl-[acp] <=> a (R)-3-hydroxyoctanoyl-[acp] + NADP(+) | intracellular | 1.1.1.100 | - | -
MNXR20007_i | H2O + a trans oct-2-enoyl-[acp] <=> a (R)-3-hydroxyoctanoyl-[acp] | intracellular | 4.2.1.59 | - | -
MNXR64037_i | H(+) + a cis,cis-delta9,21-3-oxo-C40:2-[acp] + NADPH <=> a cis,cis-delta9,21-3-hydroxyC40:2-[acp] + NADP(+) | intracellular | 1.1.1.100 | MetaCyc_GI3Y_422_MONOMER or MetaCyc_GI3Y_2153_MONOMER | -
MNXR20331_i | H(+) + a trans-2-enoyl-[acyl-carrier protein] + NADPH <=> NADP(+) + a 2,3,4-saturated fatty acyl-[acp] | intracellular | 1.3.1.10 | - | -
MNXR20330_i | H(+) + NADH(2-) + a trans-2-enoyl-[acyl-carrier protein] <=> a 2,3,4-saturated fatty acyl-[acp] + NAD(+) | intracellular | 1.3.1.9 | - | -
MNXR36837_i | CO(2) + a 3-oxoacyl-[acp] + holo-[acyl-carrier protein] <=> a 2,3,4-saturated fatty acyl-[acp] + a malonyl-[acp] | intracellular | 2.3.1.41 | MetaCyc_GI3Y_84_MONOMER or MetaCyc_GI3Y_2152_MONOMER | -
MNXR37883_i | CO(2) + a 3-oxo-dodecanoyl-[acp] + holo-[acyl-carrier protein] <=> a decanoyl-[acp] + a malonyl-[acp] | intracellular | 2.3.1.41 | MetaCyc_GI3Y_84_MONOMER or MetaCyc_GI3Y_2152_MONOMER | -
MNXR23951_i | H(+) + NADH(2-) + a trans-Δ2-decenoyl-[acp] <=> a decanoyl-[acp] + NAD(+) | intracellular | 1.3.1.9 | - | -
MNXR63795_i | H(+) + a decanoyl-[acp] + malonyl-CoA <=> CoA + CO(2) + a 3-oxo-dodecanoyl-[acp] | intracellular | 2.3.1.41 | MetaCyc_GI3Y_84_MONOMER or MetaCyc_GI3Y_2152_MONOMER | -
MNXR23874_i | H(+) + NADPH + a 3-oxo-dodecanoyl-[acp] <=> a (R)-3-hydroxydodecanoyl-[acp] + NADP(+) | intracellular | 1.1.1.100 | - | -
MNXR23875_i | H2O + a trans dodec-2-enoyl-[acp] <=> a (R)-3-hydroxydodecanoyl-[acp] | intracellular | 4.2.1.59 | - | -
MNXR64025_i | H(+) + a cis,cis-delta17,35-3-oxo-C54:2-[acp] + NADPH <=> a cis,cis-delta17,35-3-hydroxyC54:2-[acp] + NADP(+) | intracellular | 1.1.1.100 | MetaCyc_GI3Y_422_MONOMER or MetaCyc_GI3Y_2153_MONOMER | -
MNXR24132_i | H(+) + a trans-Δ3-cis-Δ5-dodecenoyl-[acp] + NADPH <=> a cis-Δ5-dodecenoyl-[acp] + NADP(+) | intracellular | 1.3.1.10 | - | -
MNXR37315_i | a 3-oxo-cis-Δ7-tetradecenoyl-[acp] + CO(2) + holo-[acyl-carrier protein] <=> a cis-Δ5-dodecenoyl-[acp] + a malonyl-[acp] | intracellular | 2.3.1.41 | MetaCyc_GI3Y_84_MONOMER or MetaCyc_GI3Y_2152_MONOMER | -
MNXR64018_i | a cis-delta19-C38:1-[acp] + a malonyl-[acp] <=> a cis-delta21-3-oxo-C40:1-[acp] + CO(2) + holo-[acyl-carrier protein] | intracellular | 2.3.1.41 | MetaCyc_GI3Y_84_MONOMER or MetaCyc_GI3Y_2152_MONOMER | -
MNXR36854_i | H2O + an oleoyl-[acp] <=> oleate + holo-[acyl-carrier protein] | intracellular | 3.1.2.14 | - | -
MNXR37880_i | CO(2) + a 3-oxo-hexanoyl-[acp] + holo-[acyl-carrier protein] <=> a butyryl-[acp] + a malonyl-[acp] | intracellular | 2.3.1.41 | MetaCyc_GI3Y_84_MONOMER or MetaCyc_GI3Y_2152_MONOMER | -
MNXR23948_i | H(+) + NADH(2-) + a crotonyl-[acp] <=> a butyryl-[acp] + NAD(+) | intracellular | 1.3.1.9 | - | -
MNXR63792_i | H(+) + a butyryl-[acp] + malonyl-CoA <=> CoA + CO(2) + a 3-oxo-hexanoyl-[acp] | intracellular | 2.3.1.41 | MetaCyc_GI3Y_84_MONOMER or MetaCyc_GI3Y_2152_MONOMER | -
MNXR22886_i | H(+) + 3-methyl-2-oxobutanoate <=> CO(2) + isobutyraldehyde | intracellular | 4.1.1.72 | MetaCyc_GI3Y_1716_MONOMER | -
MNXR22890_i | H(+) + NADH(2-) + isobutyraldehyde <=> isobutanol + NAD(+) | intracellular | 1.1.1.1 | MetaCyc_GI3Y_1750_MONOMER | -
MNXR23952_i | H(+) + NADH(2-) + a trans dodec-2-enoyl-[acp] <=> a dodecanoyl-[acp] + NAD(+) | intracellular | 1.3.1.9 | - | -
MNXR63796_i | H(+) + a dodecanoyl-[acp] + malonyl-CoA <=> CoA + CO(2) + a 3-oxo-myristoyl-[acp] | intracellular | 2.3.1.41 | MetaCyc_GI3Y_84_MONOMER or MetaCyc_GI3Y_2152_MONOMER | -
MNXR64033_i | a cis-delta7-C26:1-[acp] + a malonyl-[acp] <=> a cis-delta9-3-oxo-C28:1-[acp] + CO(2) + holo-[acyl-carrier protein] | intracellular | 2.3.1.41 | MetaCyc_GI3Y_84_MONOMER or MetaCyc_GI3Y_2152_MONOMER | -
MNXR64084_i | a cis-delta15-C34:1-[acp] + a malonyl-[acp] <=> a cis-delta17-3-oxo-C36:1-[acp] + CO(2) + holo-[acyl-carrier protein] | intracellular | 2.3.1.41 | MetaCyc_GI3Y_84_MONOMER or MetaCyc_GI3Y_2152_MONOMER | -
MNXR64009_i | a cis-delta17-C36:1-[acp] + a malonyl-[acp] <=> a cis-delta19-3-oxo-C38:1-[acp] + CO(2) + holo-[acyl-carrier protein] | intracellular | 2.3.1.41 | MetaCyc_GI3Y_84_MONOMER or MetaCyc_GI3Y_2152_MONOMER | -
MNXR64020_i | a cis-delta11-3-oxo-C30:1-[acp] + CO(2) + holo-[acyl-carrier protein] <=> a cis-delta9-C28:1-[acp] + a malonyl-[acp] | intracellular | 2.3.1.41 | MetaCyc_GI3Y_84_MONOMER or MetaCyc_GI3Y_2152_MONOMER | -
MNXR64045_i | a cis-delta5-C24:1-[acp] + a malonyl-[acp] <=> a cis-delta7-3-oxo-C26:1-[acp] + CO(2) + holo-[acyl-carrier protein] | intracellular | 2.3.1.41 | MetaCyc_GI3Y_84_MONOMER or MetaCyc_GI3Y_2152_MONOMER | -
MNXR37885_i | CO(2) + a 3-oxo-palmitoyl-[acp] + holo-[acyl-carrier protein] <=> a myristoyl-[acp] + a malonyl-[acp] | intracellular | 2.3.1.41 | - | -